One subsystem of AGORA2 Blautia nov ERR1204049, a genome-scale metabolic model of Blautia nov ERR1204049, version 2.01: 4 reactions and 7 genes.

1. Glyoxylate Oxidase
   glyoxylate + H2O + NAD+ => 2 H+ + NADH + oxalate(2-)  (cytosol)
   Genes: ERR1204049.contigs.RAST.CDS.806

2. lacaldehyde reductase (S-propane-1,2-diol forming), EC 1.1.1.77
   H+ + (S)-lactaldehyde + NADH <=> (S)-propane-1,2-diol + NAD+  (cytosol)
   Genes: ERR1204049.contigs.RAST.CDS.840

3. Phosphoglycolate Phosphatase, EC 3.1.3.18
   2-phosphonatoglycolate(3-) + H2O => glycolate + phosphate  (cytosol)
   Genes: ERR1204049.contigs.RAST.CDS.775 or ERR1204049.contigs.RAST.CDS.724

4. L(+)-tartrate dehydratase, EC 4.2.1.32
   L-tartrate => H2O + Oxaloacetate  (cytosol)
   Genes: (ERR1204049.contigs.RAST.CDS.2115 or ERR1204049.contigs.RAST.CDS.1901) or ERR1204049.contigs.RAST.CDS.1902

Genes: ERR1204049.contigs.RAST.CDS.806, ERR1204049.contigs.RAST.CDS.840, ERR1204049.contigs.RAST.CDS.775, ERR1204049.contigs.RAST.CDS.724, ERR1204049.contigs.RAST.CDS.2115, ERR1204049.contigs.RAST.CDS.1901, ERR1204049.contigs.RAST.CDS.1902

Subsystem: Glyoxylate and dicarboxylate metabolism